AGORA2 Salmonella enterica subsp enterica serovar Typhimurium str STm10: Methane metabolism
Organism: Salmonella enterica subsp enterica serovar Typhimurium str STm10
6 reactions and 7 genes.

reaction | equation | compartment | EC | gene rule | PMID
D-arabino-3-Hexulose 6-phosphate formaldehyde-lyase | formaldehyde + D-ribulose 5-phosphate(2-) <=> D-arabino-6-Phospho-hex-3-ulose | cytosol | 4.1.2.43 | B578_RS42555 | -
6-phospho-3-hexuloisomerase | D-arabino-6-Phospho-hex-3-ulose <=> D-Fructose 6-phosphate | cytosol | 5.3.1.27 | B578_RS42560 or (B578_RS43850 or WP_001149561.1) | -
alpha,beta-Dihydroxyethyl-TPP:formaldehyde glycolaldehydetransferase | alpha,beta-Dihydroxyethyl-ThDP + formaldehyde <=> glycerone + H+ + Thiamine diphosphate | cytosol | - | WP_000006777.1 | -
D-Xylulose-5-phosphate:formaldehyde glycolaldehydetransferase | formaldehyde + D-xylulose 5-phosphate(2-) <=> glycerone + Glyceraldehyde 3-phosphate | cytosol | - | WP_000006777.1 | -
formaldehyde dehydrogenase | hydroxymethylglutathione + NAD+ <=> S-formylglutathionate(1-) + H+ + NADH | cytosol | 1.1.1, 1.1.1.284 | B578_RS45610 | -
S-(hydroxymethyl)glutathione:NADP+ oxidoreductase | S-(hydroxymethyl)glutathione(1-) + NADP+ <=> S-formylglutathionate(1-) + H+ + NADPH | cytosol | 1.1.1.284 | WP_000646113.1 or B578_RS45610 | -

Genes: B578_RS42560, B578_RS43850, WP_001149561.1, B578_RS42555, WP_000006777.1, B578_RS45610, WP_000646113.1